A KEGG organism pathway
Organism: Dehalococcoides mccartyi GY50 (Prokaryotes > Bacteria > Chloroflexota > Dehalococcoides)
Projected from a reference pathway through KEGG orthologs, so not all of it need apply to this organism.

[Reactions]
- Pyruvate <=> Acetyl-CoA. 2 Reduced ferredoxin + Acetyl-CoA + CO2 + 2 H+ <=> 2 Oxidized ferredoxin + Pyruvate + CoA (R01196, EC 1.2.7.1). Catalysed by pyruvate ferredoxin oxidoreductase alpha subunit: porA (GY50_0615); pyruvate ferredoxin oxidoreductase beta subunit: porB (GY50_0616); pyruvate ferredoxin oxidoreductase delta subunit: porD (GY50_0614); pyruvate ferredoxin oxidoreductase gamma subunit: porG (GY50_0613).
- Oxaloacetate <=> (S)-Malate. (S)-Malate + NAD+ <=> Oxaloacetate + NADH + H+ (R00342, EC 1.1.1.37). Catalysed by malate dehydrogenase: mdh (GY50_0376).
- Pyruvate <=> Phosphoenolpyruvate. ATP + Pyruvate + H2O <=> AMP + Phosphoenolpyruvate + Orthophosphate (R00199, EC 2.7.9.2). Catalysed by pyruvate, water dikinase: ppsA (GY50_0479).
- Acetyl phosphate => Acetate. Acetyl phosphate + H2O <=> Acetate + Orthophosphate (R00317, EC 3.6.1.7). Catalysed by acylphosphatase: yccX (GY50_0912).
- Acetate <=> Acetyl adenylate. ATP + Acetate <=> Diphosphate + Acetyl adenylate (R00316, EC 6.2.1.1). Catalysed by acetyl-CoA synthetase: acs (GY50_1014).
- Acetyl adenylate <=> Acetyl-CoA. Acetyl adenylate + CoA <=> AMP + Acetyl-CoA (R00236, EC 6.2.1.1). Catalysed by acetyl-CoA synthetase: acs.
- Pyruvate => Oxaloacetate. ATP + Pyruvate + HCO3- <=> ADP + Orthophosphate + Oxaloacetate (R00344, EC 6.4.1.1). Catalysed by pyruvate carboxylase subunit A: accC (GY50_0152); pyruvate carboxylase subunit B: oadA (GY50_0151).
- Acetyl-CoA => alpha-Isopropylmalate. alpha-Isopropylmalate + CoA <=> Acetyl-CoA + 3-Methyl-2-oxobutanoic acid + H2O (R01213, EC 2.3.3.13). Catalysed by 2-isopropylmalate synthase: leuA (GY50_0739), leuA (GY50_0744).
- (S)-Malate <=> Fumarate. (S)-Malate <=> Fumarate + H2O (R01082, EC 4.2.1.2). Catalysed by fumarate hydratase subunit alpha: GY50_0378; fumarate hydratase subunit beta: GY50_0379.
- (R)-S-Lactoylglutathione => (R)-Lactate. (R)-S-Lactoylglutathione + H2O <=> Glutathione + (R)-Lactate (R01736, EC 3.1.2.6). Catalysed by hydroxyacylglutathione hydrolase: GY50_0669.

[Compounds on the reference map, across all species]
Pyruvate; Acetyl-CoA; Acetate; Oxaloacetate; Succinate; Formate; Thiamin diphosphate; Phosphoenolpyruvate; Malonyl-CoA; Acetaldehyde; Fumarate; (S)-Malate; (S)-Lactate; Acetyl phosphate; (R)-Lactate; Acetoacetyl-CoA; (S)-Lactaldehyde; Ethanol; Methylglyoxal; (R)-Lactaldehyde; (R)-2-Hydroxybutane-1,2,4-tricarboxylate; (R)-2-Ethylmalate; alpha-Isopropylmalate; Acetylenedicarboxylate; (R)-S-Lactoylglutathione; 2-Hydroxyethylenedicarboxylate; 2-(alpha-Hydroxyethyl)thiamine diphosphate; Acetyl adenylate; 2-Propylmalate; Enzyme N6-(lipoyl)lysine; Enzyme N6-(dihydrolipoyl)lysine; [Dihydrolipoyllysine-residue acetyltransferase] S-acetyldihydrolipoyllysine

This pathway is Pyruvate metabolism - Dehalococcoides mccartyi GY50.
KEGG pathway dmg00620
Class: Metabolism > Carbohydrate metabolism

[Modules complete in this genome]
- Pyruvate oxidation, pyruvate => acetyl-CoA (M00307)

[Related pathways]
- Glycolysis / Gluconeogenesis; Citrate cycle (TCA cycle); Fatty acid biosynthesis; Alanine, aspartate and glutamate metabolism; Glycine, serine and threonine metabolism; Valine, leucine and isoleucine biosynthesis; Lysine biosynthesis; Glyoxylate and dicarboxylate metabolism; Propanoate metabolism; Butanoate metabolism; Nicotinate and nicotinamide metabolism
